KBase model GCF_000185805.1: Lipopolysaccharide biosynthesis
Organism: Thermovibrio ammonificans HB-1
18 reactions and 12 genes.
The model file names no subsystems; reactions are grouped by the subsystem or pathway that their identifiers have in BiGG, VMH, KEGG or MetaCyc, so a group may be only a fragment of its pathway.

reaction | equation | compartment | EC | gene rule | PMID
phosphoenolpyruvate:D-arabinose-5-phosphate C-(1-carboxyvinyl)transferase (phosphate-hydrolysing, 2-carboxy-2-oxoethyl-forming) | H2O + Phosphoenolpyruvate + D-Arabinose5-phosphate → Phosphate + 3-Deoxy-D-manno-octulosonate8-phosphate | cytosol | 2.5.1.55, 4.1.2.16 | THEAM_RS06005 | -
3-Deoxy-D-manno-octulosonate-8-phosphate 8-phosphohydrolase | H2O + 3-Deoxy-D-manno-octulosonate8-phosphate → Phosphate + KDO | cytosol | 3.1.3.45 | THEAM_RS05790 | -
CTP:3-deoxy-D-manno-octulosonate cytidylyltransferase | CTP + KDO → PPi + H+ + CMP-KDO | cytosol | 2.7.7.38 | THEAM_RS03655 | -
CMP-3-deoxy-D-manno-oct-2-ulosonate:(KDO)-lipid IVA 3-deoxy-D-manno-oct-2-ulosonate transferase | CMP-KDO + KDO-lipid IV(A) ⇌ CMP + H+ + kdo2-lipid iva | cytosol | 2.4.99.13 | THEAM_RS02875 | -
Endotoxin Synthesis (lauroyl transferase) | kdo2-lipid iva + Dodecanoyl-ACP → Lauroyl-KDO2-lipid IV(A) + ACP | cytosol | 2.3.1.-, 2.3.1.241 | THEAM_RS02865 | -
Endotoxin Synthesis (myristoyl transferase) | Lauroyl-KDO2-lipid IV(A) + Myristoyl-ACP → kdo2-lipid a + ACP | cytosol | 2.3.1.- | - | -
CMP-3-deoxy-D-manno-oct-2-ulosonate:lipid IVA 3-deoxy-D-manno-oct-2-ulosonate transferase | CMP-KDO + Lipid IV(A) ⇌ CMP + H+ + KDO-lipid IV(A) | cytosol | 2.4.99.12 | THEAM_RS02875 | -
(R)-3-Hydroxytetradecanoly-[acyl-carrier-protein]:UDP-N-acetyl-glucosamine 3-O-(3-hydroxytetradecanoyl)transferase | UDP-N-acetylglucosamine + H+ + HMA → UDP-3-O-(beta-hydroxymyristoyl)-N-acetylglucosamine + ACP | cytosol | 2.3.1.129 | THEAM_RS03140 | -
UDP-3-O-[(3R)-3-hydroxymyristoyl]-N-acetylglucosamine amidohydrolase | H2O + UDP-3-O-(beta-hydroxymyristoyl)-N-acetylglucosamine ⇌ Acetate + UDP-3-O-(beta-hydroxymyristoyl)-D-glucosamine | cytosol | 3.5.1.108 | THEAM_RS05320 | -
(3R)-3-hydroxymyristoyl-[acyl-carrier protein]:UDP-3-O-[(3R)-3-hydroxymyristoyl]-alpha-D-glucosamine N-acetyltransferase | UDP-3-O-(beta-hydroxymyristoyl)-D-glucosamine + HMA → UDP-2,3-bis(3-hydroxytetradecanoyl)glucosamine + ACP | cytosol | 2.3.1.191 | THEAM_RS06290 | -
UDP-2,3-bis(3-hydroxytetradecanoyl)glucosamine:2,3-bis-(3-hydroxytetradecanoyl)-alpha-D-glucosaminyl-1-phosphate 2,3-bis(3-hydroxytetradecanoyl)-glucosaminyltransferase | UDP-2,3-bis(3-hydroxytetradecanoyl)glucosamine + Lipid X ⇌ UDP + Lipid A disaccharide | cytosol | 2.4.1.182 | THEAM_RS01230 | -
ATP:2,3,2',3'-tetrakis(3-hydroxytetradecanoyl)-D-glucosaminyl-beta-D-1,6-glucosaminyl-alpha-phosphate 4-O'-phosphotransferase | ATP + Lipid A disaccharide ⇌ ADP + H+ + Lipid IV(A) | cytosol | 2.7.1.130 | THEAM_RS02870 | -
UDP-2,3-bis[(3R)-3-hydroxymyristoyl]-alpha-D-glucosamine 2,3-bis[(3R)-3-hydroxymyristoyl]-beta-D-glucosaminyl 1-phosphate phosphohydrolase | H2O + UDP-2,3-bis(3-hydroxytetradecanoyl)glucosamine → 2 H+ + UMP + Lipid X | cytosol | 3.6.1.54 | - | -
D-glycero-beta-D-manno-heptose-7-phosphate aldose-ketose-isomerase | Sedoheptulose7-phosphate → D-Glycero-D-manno-heptose7-phosphate | cytosol | 5.3.1.28 | - | -
ATP:D-glycero-beta-D-manno-heptose 7-phosphate 1-phosphotransferase | ATP + D-Glycero-D-manno-heptose7-phosphate → ADP + H+ + D-Glycero-D-manno-heptose1-7-bisphosphate | cytosol | 2.7.1.167 | - | -
D-glycero-beta-D-manno-heptose 1,7-bisphosphate 7-phosphohydrolase | H2O + D-Glycero-D-manno-heptose1-7-bisphosphate → Phosphate + D-Glycero-D-manno-heptose1-phosphate | cytosol | 3.1.3.82 | THEAM_RS07945 | -
ATP:D-glycero-beta-D-manno-heptose 1-phosphate adenylyltransferase | ATP + D-Glycero-D-manno-heptose1-phosphate → PPi + ADP-D-glycero-D-manno-heptose | cytosol | 2.7.7.70 | - | -
ADP-D-glycero-D-manno-heptose 6-epimerase | ADP-D-glycero-D-manno-heptose ⇌ ADP-L-glycero-D-manno-heptose | cytosol | 5.1.3.20 | THEAM_RS05365 | -